Transport, extracellular in an organism or community that the file does not name
Subsystem of bin_51_operams (gzampieri/coco_paper), a genome-scale metabolic model of an organism or community that the file does not name. It holds 28 reactions and 10 genes.
The model file names no subsystems; reactions are grouped by the subsystem or pathway that their identifiers have in BiGG, VMH, KEGG or MetaCyc, so a group may be only a fragment of its pathway.

reaction | equation | compartment | EC | gene rule | PMID
Acetaldehyde reversible transport | Acetaldehyde [extracellular space] <-> Acetaldehyde [cytosol] | several | - | none (spontaneous) | -
N-acetyl-D-mannosamine transport via PTS | Phosphoenolpyruvate [cytosol] + N-Acetyl-D-mannosamine [extracellular space] -> N-Acetyl-D-mannosamine 6-phosphate [cytosol] + Pyruvate [cytosol] | several | - | bin_51_operams__4_75 | -
Acetate reversible transport via proton symport | Acetate [extracellular space] + H+ [extracellular space] <-> Acetate [cytosol] + H+ [cytosol] | several | - | - | -
Benzoate transport (diffusion) | Benzoate [extracellular space] <-> Benzoate [cytosol] | several | - | none (spontaneous) | -
Lysine/Cadaverine antiporter | 1,5-Diaminopentane [cytosol] + H+ [extracellular space] + L-Lysine [extracellular space] -> H+ [cytosol] + L-Lysine [cytosol] + 1,5-Diaminopentane [extracellular space] | several | - | - | -
CO2 transporter via diffusion | CO2 [extracellular space] <-> CO2 [cytosol] | several | - | none (spontaneous) | -
Deoxyribose transport via ABC system | ATP [cytosol] + H2O [cytosol] + Deoxyribose [extracellular space] -> ADP [cytosol] + H+ [cytosol] + Phosphate [cytosol] + Deoxyribose [cytosol] | several | - | bin_51_operams__3_147 | -
Ethanolamine transport via diffusion  extracellular | Ethanolamine [extracellular space] <-> Ethanolamine [cytosol] | several | - | - | -
Fructose transport via PEP:Pyr PTS (f6p generating) | Phosphoenolpyruvate [cytosol] + D-Fructose [extracellular space] -> D-Fructose 6-phosphate [cytosol] + Pyruvate [cytosol] | several | - | bin_51_operams__4_75 | -
L-fucose transport via proton symport | L-Fucose [extracellular space] + H+ [extracellular space] <-> L-Fucose [cytosol] + H+ [cytosol] | several | - | - | -
Glycolate transport via proton symport, reversible | Glycolate [extracellular space] + H+ [extracellular space] <-> Glycolate [cytosol] + H+ [cytosol] | several | - | - | -
Guanine reversible transport via proton symport | Guanine [extracellular space] + H+ [extracellular space] -> Guanine [cytosol] + H+ [cytosol] | several | - | bin_51_operams__1_278 | -
H2O transport via diffusion | H2O [extracellular space] <-> H2O [cytosol] | several | - | none (spontaneous) | -
H2St | Hydrogen sulfide [extracellular space] <-> Hydrogen sulfide [cytosol] | several | - | none (spontaneous) | -
Hypoxanthine reversible transport via proton symport | H+ [extracellular space] + Hypoxanthine [extracellular space] -> H+ [cytosol] + Hypoxanthine [cytosol] | several | - | bin_51_operams__1_278 | -
L-idonate transport via proton symport, reversible | H+ [extracellular space] + L-Idonate [extracellular space] <-> H+ [cytosol] + L-Idonate [cytosol] | several | 3.6.3 | - | -
Potassium reversible transport  via proton symport | H+ [extracellular space] + Potassium [extracellular space] -> H+ [cytosol] + Potassium [cytosol] | several | - | bin_51_operams__3_58 | -
Maltotetraose transport via ABC system | ATP [cytosol] + H2O [cytosol] + Maltotetraose [extracellular space] -> ADP [cytosol] + H+ [cytosol] + Maltotetraose [cytosol] + Phosphate [cytosol] | several | 3.6.3 | bin_51_operams__3_24 | -
Ammonia reversible transport | Ammonium [extracellular space] <-> Ammonium [cytosol] | several | - | bin_51_operams__9_22 (can also be spontaneous) | -
NO transport (diffusion) | Nitric oxide [extracellular space] <-> Nitric oxide [cytosol] | several | - | - | -
O2 transport  diffusion | O2 [extracellular space] <-> O2 [cytosol] | several | - | none (spontaneous) | -
Phosphate reversible transport via symport | H+ [extracellular space] + Phosphate [extracellular space] <-> H+ [cytosol] + Phosphate [cytosol] | several | - | bin_51_operams__1_182 | -
L proline reversible transport via proton symport | H+ [extracellular space] + L-Proline [extracellular space] <-> H+ [cytosol] + L-Proline [cytosol] | several | - | bin_51_operams__1_173 or bin_51_operams__2_36 | -
Na+/Proline-L symporter | Sodium [extracellular space] + L-Proline [extracellular space] -> Sodium [cytosol] + L-Proline [cytosol] | several | - | bin_51_operams__2_36 | -
Spermidine transport out via proton antiport | Spermidine [cytosol] + H+ [extracellular space] -> H+ [cytosol] + Spermidine [extracellular space] | several | - | - | -
Succinate transport via proton symport | H+ [extracellular space] + Succinate [extracellular space] <-> H+ [cytosol] + Succinate [cytosol] | several | - | - | -
Uracil transport via facilated diffusion | Uracil [extracellular space] <-> Uracil [cytosol] | several | - | bin_51_operams__3_84 | -
Xanthine reversible transport | Xanthine [extracellular space] <-> Xanthine [cytosol] | several | - | - | -

Genes: bin_51_operams__4_75, bin_51_operams__3_147, bin_51_operams__1_278, bin_51_operams__3_58, bin_51_operams__3_24, bin_51_operams__9_22, bin_51_operams__1_182, bin_51_operams__1_173, bin_51_operams__2_36, bin_51_operams__3_84